Path2Models BMID000000142139: Thiamine metabolism
Organism: Cronobacter sakazakii SP291
13 reactions and 11 genes.
The model assigns no subsystems; reactions are grouped by the KEGG pathway of their KEGG reaction, so a group may be only a fragment of its pathway. Arrows are two-way because the pipeline did not curate directions.

1. L-cysteine:[ThiI] sulfurtransferase (MNXR48815_i), EC 2.8.1.7
   L-cysteine zwitterion + [Enzyme]-cysteine <=> L-alanine zwitterion + [Enzyme]-S-sulfanylcysteine  (intracellular)
   Genes: CSSP291_03555 or CSSP291_09940

2. R07461 (MNXR17315_i)
   [Enzyme]-S-sulfanylcysteine + C15813 <=> C15814  (intracellular)
   Genes: CSSP291_13700

3. ATP:4-methyl-5-(2-hydroxyethyl)-thiazole 2-phosphotransferase (MNXR2946_i), EC 2.7.1.50
   H(+) + ADP + 4-methyl-5-(2-phosphonatooxyethyl)thiazole(2-) <=> ATP + 5-(2-hydroxyethyl)-4-methylthiazole  (intracellular)
   Genes: CSSP291_05400

4. ATP:4-amino-2-methyl-5-phosphomethylpyrimidine phosphotransferase (MNXR55840_i), EC 2.7.4.7
   2-Methyl-4-amino-5-hydroxymethylpyrimidine diphosphate + ADP <=> ATP + 4-amino-2-methyl-5-phosphonatomethylpyrimidine(2-)  (intracellular)
   Genes: CSSP291_05405

5. ATP:4-amino-5-hydroxymethyl-2-methylpyrimidine 5-phosphotransferase (MNXR2985_i), EC 2.7.1.49
   H(+) + ADP + 4-amino-2-methyl-5-phosphonatomethylpyrimidine(2-) <=> ATP + 4-amino-5-hydroxymethyl-2-methylpyrimidine  (intracellular)
   Genes: CSSP291_05405

6. R03472 (MNXR15334_i)
   4-amino-5-hydroxymethyl-2-methylpyrimidine <=> 5-amino-1-(5-phosphonato-D-ribosyl)imidazol-3-ium  (intracellular)
   Genes: CSSP291_17060

7. 2-methyl-4-amino-5-hydroxymethylpyrimidine-diphosphate:4-methyl-5-(2-phosphoethyl)-thiazole 2-methyl-4-aminopyridine-5-methenyltransferase (MNXR55960_i), EC 2.5.1.3
   H(+) + 2-Methyl-4-amino-5-hydroxymethylpyrimidine diphosphate + 4-methyl-5-(2-phosphonatooxyethyl)thiazole(2-) <=> diphosphate(3-) + thiamine(1+) monophosphate(2-)  (intracellular)
   Genes: CSSP291_17065

8. ATP:[ThiS] adenylyltransferase (MNXR17314_i), EC 2.7.7.73
   diphosphate(3-) + C15813 <=> C15810 + ATP  (intracellular)
   Genes: CSSP291_17070

9. ATP:thiamin-phosphate phosphotransferase (MNXR55959_i), EC 2.7.4.16
   ATP + thiamine(1+) monophosphate(2-) <=> ADP + Thiamine diphosphate  (intracellular)
   Genes: CSSP291_13730

10. Thiamin diphosphate phosphohydrolase (MNXR55934_i), EC 3.6.1.15
   H2O + Thiamine diphosphate <=> H(+) + thiamine(1+) monophosphate(2-) + phosphate  (intracellular)
   Genes: CSSP291_13730

11. ATP:thiamine phosphotransferase (MNXR59332_i), EC 2.7.1.89
   H(+) + thiamine(1+) monophosphate(2-) + ADP <=> ATP + Thiamine  (intracellular)
   Genes: CSSP291_10595

12. thiamin monophosphate phosphohydrolase (MNXR59333_i), EC 3.1.3.-
   H2O + thiamine(1+) monophosphate(2-) <=> phosphate + Thiamine  (intracellular)
   Genes: CSSP291_10595

13. 1-Deoxy-D-xylulose-5-phosphate pyruvate-lyase (carboxylating) (MNXR1819_i), EC 2.2.1.7
   H(+) + pyruvate + D-glyceraldehyde 3-phosphate <=> CO(2) + 1-deoxy-D-xylulose 5-phosphate(2-)  (intracellular)
   Genes: CSSP291_13715